De Novo Triacylglycerol Biosynthesis TG(8:0/16:0/i-21:0) (SMP0037250, PW038153)

Organism: Homo sapiens
Category: Metabolite Pathway / Metabolic

Summary
A triglyceride (TG, triacylglycerol, TAG, or triacylglyceride) is an ester derived from glycerol and three fatty acids. Triglycerides are the main constituents of body fat in humans and other animals, as well as vegetable fat. They are also present in the blood to enable the bidirectional transference of adipose fat and blood glucose from the liver, and are a major component of human skin oils. (Wikipedia) De novo biosynthesis of triglycerides is also known as the phosphatidic acid pathway, and it is mainly associated with the liver and adipose tissue. All membrane-localized enzymes are coloured dark green in the image. First, dihydroxyacetone phosphate (or glycerone phosphate) from glycolysis is used by the cytosolic enzyme glycerol-3-phosphate dehydrogenase [NAD(+)] to synthesize sn-glycerol 3-phosphate. Second, the mitochondrial outer membrane enzyme glycerol-3-phosphate acyltransferase esterifies an acyl-group to the sn-1 position of sn-glycerol 3-phosphate to form 1-acyl-sn-glycerol 3-phosphate (lysophosphatidic acid or LPA). The next three steps are localized to the endoplasmic reticulum membrane. The enzyme 1-acyl-sn-glycerol-3-phosphate acyltransferase converts LPA into phosphatidic acid (1,2-diacyl-sn-glycerol 3-phosphate) by esterifying an acyl-group to the sn-2 position of the glycerol backbone. Next, magnesium-dependent phosphatidate phosphatase catalyzes the conversion of phosphatidic acid into diacylglycerol. Last, the enzyme diacylglycerol O-acyltransferase synthesizes triacylglycerol from diacylglycerol and a fatty acyl-CoA.

Proteins
Glycerol-3-phosphate acyltransferase 1, mitochondrial (GPAM, Q9HCL2); Glycerol-3-phosphate dehydrogenase [NAD(+)], cytoplasmic (GPD1, P21695); 1-acyl-sn-glycerol-3-phosphate acyltransferase alpha (AGPAT1, Q99943); Diacylglycerol O-acyltransferase 1 (DGAT1, O75907); Phosphatidate phosphatase LPIN1 (LPIN1, Q14693)

Metabolites
Coenzyme A; DG(8:0/16:0/0:0); Dihydroxyacetone phosphate; Glycerol 3-phosphate; Hydrogen Ion; Isoheneicosanoyl-CoA; LPA(8:0/0:0); NAD; NADH; Octanoyl-CoA; PA(8:0/16:0); Palmityl-CoA; Phosphate; TG(8:0/16:0/i-21:0); Water

Reactions
1. NADH + Dihydroxyacetone phosphate + Hydrogen Ion => NAD + Glycerol 3-phosphate; catalysed by Glycerol-3-phosphate dehydrogenase [NAD(+)], cytoplasmic (GPD1)
2. Octanoyl-CoA + Glycerol 3-phosphate => Coenzyme A + LPA(8:0/0:0); catalysed by Glycerol-3-phosphate acyltransferase 1, mitochondrial (GPAM)
3. LPA(8:0/0:0) + Palmityl-CoA => Coenzyme A + PA(8:0/16:0); catalysed by 1-acyl-sn-glycerol-3-phosphate acyltransferase alpha (AGPAT1)
4. Water + PA(8:0/16:0) => DG(8:0/16:0/0:0) + Phosphate; catalysed by Phosphatidate phosphatase LPIN1 (LPIN1)
5. Isoheneicosanoyl-CoA + DG(8:0/16:0/0:0) => Coenzyme A + TG(8:0/16:0/i-21:0); catalysed by Diacylglycerol O-acyltransferase 1 (DGAT1)

Linked pathways
Glycolysis via Dihydroxyacetone phosphate

References
PMID 18238778, PMID 21873652, PMID 16214399, PMID 8944226, PMID 24549054, PMID 7772607, PMID 14702039, PMID 17974005